AGORA2 Enterococcus faecium E2883: Glycine, serine, alanine, and threonine metabolism
Organism: Enterococcus faecium E2883
8 reactions and 9 genes.

1. aspartate-semialdehyde dehydrogenase (ASAD), EC 1.2.1.11
   L-Aspartate 4-semialdehyde + NADP+ + phosphate <=> 4-Phospho-L-aspartate + H+ + NADPH  (cytosol)
   Genes: 1138922.3.142_2.peg

2. aspartate kinase (ASPK), EC 2.7.2.4
   L-aspartate + ATP <=> 4-Phospho-L-aspartate + ADP  (cytosol)
   Genes: 1138922.3.143.peg

3. glycine cleavage complex (GCCb), EC 2.1.2.10
   S-Aminomethyldihydrolipoylprotein + 5,6,7,8-Tetrahydrofolate => Dihydrolipolprotein + 5,10-Methylenetetrahydrofolate + Ammonium  (cytosol)
   Genes: unknown gene and OKK_RS06885

4. glycine-cleavage complex (GCCc), EC 1.8.1.4
   Dihydrolipolprotein + NAD+ => H+ + Lipoylprotein + NADH  (cytosol)
   Genes: (unknown gene and OKK_RS06885) or (OKK_RS06885 and unknown genes

5. Glycine Hydroxymethyltransferase, Reversible (GHMT2r), EC 2.1.2.1
   L-serine + 5,6,7,8-Tetrahydrofolate <=> Glycine + H2O + 5,10-Methylenetetrahydrofolate  (cytosol)
   Genes: 1138922.3.2046.peg

6. glycine C-acetyltransferase (GLYAT), EC 2.3.1.29
   Acetyl-CoA + Glycine <=> L-2-amino-3-oxobutanoic acid + CoA  (cytosol)
   Genes: 1138922.3.1010_4.peg

7. 3-Phospho-D-glycerateNAD+ 2-oxidoreductase (PGCDr), EC 1.1.1.95
   3-Phospho-D-glycerate + NAD+ <=> 3-phosphonatooxypyruvate(3-) + H+ + NADH  (cytosol)
   Genes: 1138922.3.2004.peg or 1138922.3.2005.peg or 1138922.3.612.peg

8. L-threonine dehydrogenase (THRD), EC 1.1.1.103
   NAD+ + L-threonine => L-2-amino-3-oxobutanoic acid + H+ + NADH  (cytosol)
   Genes: 1138922.3.1011.peg

Genes: 1138922.3.142_2.peg, 1138922.3.143.peg, OKK_RS06885, 1138922.3.2046.peg, 1138922.3.1010_4.peg, 1138922.3.2004.peg, 1138922.3.2005.peg, 1138922.3.612.peg, 1138922.3.1011.peg